KBase model GCF_000767465.1: Reactions with no subsystem (part 2 of 2)
Organism: Novosphingobium pentaromativorans US6-1
207 reactions and 277 genes.

102. 8-methyl-3-hydroxy-decanoyl-ACP hydro-lyase, EC 4.2.1.0
   8-methyl-3-hydroxy-decanoyl-ACP → H2O + 8-methyl-trans-dec-2-enoyl-ACP  (cytosol)

103. 8-methyl-trans-dec-2-enoyl-ACP:NAD+ oxidoreductase (A-specific), EC 1.3.1.0
   NADH + H+ + 8-methyl-trans-dec-2-enoyl-ACP → NAD + 8-methyl-decanoyl-ACP  (cytosol)
   Genes: JI59_RS10935 and JI59_RS22630

104. 8-methyl-decanoyl-ACP:malonyl-[acyl-carrier-protein] C-acyltransferase (decarboxylating), EC 2.3.1.0
   Malonyl-acyl-carrierprotein- + 8-methyl-decanoyl-ACP → CO2 + ACP + 10-methyl-3-oxo-dodecanoyl-ACP  (cytosol)
   Genes: JI59_RS02685 and JI59_RS20385 and JI59_RS05245

105. 10-methyl-3-oxo-dodecanoyl-ACP:NADP+ oxidoreductase, EC 1.1.1.0
   NADPH + H+ + 10-methyl-3-oxo-dodecanoyl-ACP ⇌ NADP + 10-methyl-3-hydroxy-dodecanoyl-ACP  (cytosol)
   Genes: JI59_RS17315 and JI59_RS12220 and JI59_RS09550 and JI59_RS17310 and JI59_RS14765 and JI59_RS17095 and JI59_RS16855 and JI59_RS20815 and JI59_RS08325 and JI59_RS09500 and JI59_RS04090 and JI59_RS19495 and JI59_RS21235 and JI59_RS20860 and JI59_RS17115 and JI59_RS09525 and JI59_RS21335 and JI59_RS20895 and JI59_RS20855 and JI59_RS12305 and JI59_RS17200 and JI59_RS16925 and JI59_RS20720 and JI59_RS18370 and JI59_RS16975 and JI59_RS20850 and JI59_RS16295 and JI59_RS20410 and JI59_RS17130 and JI59_RS20795

106. 10-methyl-3-hydroxy-dodecanoyl-ACP hydro-lyase, EC 4.2.1.0
   10-methyl-3-hydroxy-dodecanoyl-ACP → H2O + 10-methyl-trans-dodec-2-enoyl-ACP  (cytosol)

107. 10-methyl-trans-dodec-2-enoyl-ACP:NAD+ oxidoreductase (A-specific), EC 1.3.1.0
   NADH + H+ + 10-methyl-trans-dodec-2-enoyl-ACP → NAD + 10-methyl-dodecanoyl-ACP  (cytosol)
   Genes: JI59_RS10935 and JI59_RS22630

108. 10-methyl-dodecanoyl-ACP:malonyl-[acyl-carrier-protein] C-acyltransferase (decarboxylating), EC 2.3.1.0
   Malonyl-acyl-carrierprotein- + 10-methyl-dodecanoyl-ACP → CO2 + ACP + 12-methyl-3-oxo-tetra-decanoyl-ACP  (cytosol)
   Genes: JI59_RS02685 and JI59_RS05245 and JI59_RS20385

109. 12-methyl-3-oxo-tetra-decanoyl-ACP:NADP+ oxidoreductase, EC 1.1.1.0
   NADPH + H+ + 12-methyl-3-oxo-tetra-decanoyl-ACP ⇌ NADP + 12-methyl-3-hydroxy-tetra-decanoyl-ACP  (cytosol)
   Genes: JI59_RS17315 and JI59_RS12220 and JI59_RS09550 and JI59_RS17310 and JI59_RS14765 and JI59_RS17095 and JI59_RS16855 and JI59_RS08325 and JI59_RS20815 and JI59_RS09500 and JI59_RS04090 and JI59_RS19495 and JI59_RS21235 and JI59_RS20860 and JI59_RS17115 and JI59_RS09525 and JI59_RS21335 and JI59_RS20895 and JI59_RS20855 and JI59_RS12305 and JI59_RS17200 and JI59_RS16925 and JI59_RS20720 and JI59_RS18370 and JI59_RS16975 and JI59_RS20850 and JI59_RS16295 and JI59_RS17130 and JI59_RS20410 and JI59_RS20795

110. 12-methyl-3-hydroxy-tetra-decanoyl-ACP hydro-lyase, EC 4.2.1.0
   12-methyl-3-hydroxy-tetra-decanoyl-ACP → H2O + 12-methyl-trans-tetra-dec-2-enoyl-ACP  (cytosol)

111. 12-methyl-trans-tetra-dec-2-enoyl-ACP:NAD+ oxidoreductase (A-specific), EC 1.3.1.0
   NADH + H+ + 12-methyl-trans-tetra-dec-2-enoyl-ACP → NAD + 12-methyl-tetra-decanoyl-ACP  (cytosol)
   Genes: JI59_RS10935 and JI59_RS22630

112. 12-methyl-tetra-decanoyl-ACP:malonyl-[acyl-carrier-protein] C-acyltransferase (decarboxylating), EC 2.3.1.0
   Malonyl-acyl-carrierprotein- + 12-methyl-tetra-decanoyl-ACP → CO2 + ACP + 14-methyl-3-oxo-hexa-decanoyl-ACP  (cytosol)
   Genes: JI59_RS02685 and JI59_RS20385 and JI59_RS05245

113. 14-methyl-3-oxo-hexa-decanoyl-ACP:NADP+ oxidoreductase, EC 1.1.1.0
   NADPH + H+ + 14-methyl-3-oxo-hexa-decanoyl-ACP ⇌ NADP + 14-methyl-3-hydroxy-hexa-decanoyl-ACP  (cytosol)
   Genes: JI59_RS17315 and JI59_RS12220 and JI59_RS09550 and JI59_RS14765 and JI59_RS17310 and JI59_RS17095 and JI59_RS16855 and JI59_RS08325 and JI59_RS20815 and JI59_RS09500 and JI59_RS04090 and JI59_RS19495 and JI59_RS21235 and JI59_RS20860 and JI59_RS17115 and JI59_RS09525 and JI59_RS21335 and JI59_RS20895 and JI59_RS20855 and JI59_RS12305 and JI59_RS17200 and JI59_RS16925 and JI59_RS20720 and JI59_RS18370 and JI59_RS16975 and JI59_RS20850 and JI59_RS16295 and JI59_RS20410 and JI59_RS17130 and JI59_RS20795

114. 14-methyl-3-hydroxy-hexa-decanoyl-ACP hydro-lyase, EC 4.2.1.0
   14-methyl-3-hydroxy-hexa-decanoyl-ACP → H2O + 14-methyl-trans-hexa-dec-2-enoyl-ACP  (cytosol)

115. 14-methyl-trans-hexa-dec-2-enoyl-ACP:NAD+ oxidoreductase (A-specific), EC 1.3.1.0
   NADH + H+ + 14-methyl-trans-hexa-dec-2-enoyl-ACP → NAD + 14-methyl-hexa-decanoyl-ACP  (cytosol)
   Genes: JI59_RS10935 and JI59_RS22630

116. citrate hydroxymutase, EC 4.2.1.3
   Citrate ⇌ Isocitrate  (cytosol)
   Genes: JI59_RS09730 and JI59_RS05985

117. (S,S)-Butane-2,3-diol:NAD+ oxidoreductase
   NAD + (S,S)-2,3-Butanediol ⇌ NADH + H+ + (S)-Acetoin  (cytosol)
   Genes: JI59_RS17260 and JI59_RS17075

118. carbamate hydro-lyase, EC 4.2.1.104
   H2O + Cyanate → Carbamate  (cytosol)
   Genes: JI59_RS06505

119. DNA replication
   → DNA replication  (cytosol)
   Genes: JI59_RS13040 and JI59_RS01360 and JI59_RS09630 and JI59_RS00625 and JI59_RS18035 and JI59_RS03715 and JI59_RS02435 and JI59_RS07260 and JI59_RS03505 and JI59_RS05910 and JI59_RS08820 and JI59_RS18695 and JI59_RS03405 and JI59_RS08925 and JI59_RS02610 and JI59_RS18275 and JI59_RS01300 and JI59_RS01165 and JI59_RS17590 and JI59_RS18380 and JI59_RS08815 and JI59_RS05100 and JI59_RS01585

120. aminopeptidase, EC 3.4.13.18
   H2O + gly-asp-L ⇌ Glycine + L-Aspartate  (cytosol)
   Genes: JI59_RS08725 or JI59_RS17555 or JI59_RS10560 or JI59_RS08735

121. Gly-Phe aminopeptidase, EC 3.4.11.2
   H2O + Gly-Phe ⇌ Glycine + L-Phenylalanine  (cytosol)
   Genes: JI59_RS08725 or JI59_RS17555 or JI59_RS10560 or JI59_RS08735

122. aminopeptidase, EC 3.4.13.18
   H2O + L-alanylglycine ⇌ Glycine + L-Alanine  (cytosol)
   Genes: JI59_RS08725 or JI59_RS17555 or JI59_RS10560 or JI59_RS08735

123. Gly-Try aminopeptidase, EC 3.4.11.2
   H2O + Gly-Tyr ⇌ Glycine + L-Tyrosine  (cytosol)
   Genes: JI59_RS08725 or JI59_RS17555 or JI59_RS10560 or JI59_RS08735

124. aminopeptidase, EC 3.4.13.18
   H2O + Gly-Gln ⇌ Glycine + L-Glutamine  (cytosol)
   Genes: JI59_RS08725 or JI59_RS17555 or JI59_RS10560 or JI59_RS08735

125. Gly-Cys aminopeptidase, EC 3.4.11.2
   H2O + Gly-Cys ⇌ Glycine + L-Cysteine  (cytosol)
   Genes: JI59_RS08725 or JI59_RS17555 or JI59_RS10560 or JI59_RS08735

126. methionyl aminopeptidase
   H2O + gly-glu-L ⇌ L-Glutamate + Glycine  (cytosol)
   Genes: JI59_RS08725 or JI59_RS17555 or JI59_RS10560 or JI59_RS08735

127. 10-Formyltetrahydrofolate:L-glutamate ligase (ADP-forming), EC 6.3.2.12, 6.3.2.17
   ATP + L-Glutamate + 10-Formyltetrahydrofolate → ADP + Phosphate + H+ + 10-Formyl-THF-L-glutamate  (cytosol)
   Genes: JI59_RS01385

128. methionyl aminopeptidase
   H2O + ala-L-glu-L ⇌ L-Glutamate + L-Alanine  (cytosol)
   Genes: JI59_RS08725 or JI59_RS17555 or JI59_RS10560 or JI59_RS08735

129. 4-Hydroxy-L-glutamate:2-oxoglutarate aminotransferase, EC 2.6.1.23
   2-Oxoglutarate + 4-Hydroxy-L-glutamate ⇌ L-Glutamate + 4-Hydroxy-2-oxoglutarate  (cytosol)
   Genes: JI59_RS07535 and JI59_RS21285 and JI59_RS13555 and JI59_RS09870 and JI59_RS05610 and JI59_RS23985 and JI59_RS19810 and JI59_RS05970

130. gamma-glutamyltranspeptidase family protein, EC 2.3.2.2
   L-Glutamate + H+ + L-3-Cyanoalanine → H2O + CO2 + gamma-Glutamyl-3-aminopropiononitrile  (cytosol)
   Genes: JI59_RS03230 and JI59_RS05685

131. Hydrogenobyrinate  <=> Hydrogenobyrinate a,c diamide
   H2O + 2 ATP + 2 L-Glutamine + Hydrogenobyrinate ⇌ 2 ADP + PPi + 2 L-Glutamate + H+ + Hydrogenobyrinate diamide  (cytosol)
   Genes: JI59_RS24460

132. methionyl aminopeptidase
   H2O + ala-L-Thr-L ⇌ L-Alanine + L-Threonine  (cytosol)
   Genes: JI59_RS08725 or JI59_RS17555 or JI59_RS10560 or JI59_RS08735

133. aminopeptidase, EC 3.4.13.18
   H2O + Ala-Gln ⇌ L-Alanine + L-Glutamine  (cytosol)
   Genes: JI59_RS08725 or JI59_RS17555 or JI59_RS10560 or JI59_RS08735

134. aminopeptidase, EC 3.4.13.18
   H2O + ala-L-asp-L ⇌ L-Alanine + L-Aspartate  (cytosol)
   Genes: JI59_RS08725 or JI59_RS17555 or JI59_RS10560 or JI59_RS08735

135. aminopeptidase, EC 3.4.13.18
   H2O + Ala-His ⇌ L-Alanine + L-Histidine  (cytosol)
   Genes: JI59_RS08725 or JI59_RS17555 or JI59_RS10560 or JI59_RS08735

136. methionyl aminopeptidase
   H2O + H+ + met-L-ala-L ⇌ L-Alanine + L-Methionine  (cytosol)
   Genes: JI59_RS08725 or JI59_RS17555 or JI59_RS10560 or JI59_RS08735

137. aminopeptidase, EC 3.4.13.18
   H2O + Gly-Met ⇌ Glycine + L-Methionine  (cytosol)
   Genes: JI59_RS08725 or JI59_RS17555 or JI59_RS10560 or JI59_RS08735

138. Gly-Leu aminopeptidase, EC 3.4.11.2
   H2O + Gly-Leu ⇌ Glycine + L-Leucine  (cytosol)
   Genes: JI59_RS08725 or JI59_RS17555 or JI59_RS10560 or JI59_RS08735

139. methionyl aminopeptidase
   H2O + gly-asn-L ⇌ Glycine + L-Asparagine  (cytosol)
   Genes: JI59_RS08725 or JI59_RS17555 or JI59_RS10560 or JI59_RS08735

140. L-phenylalanine,tetrahydrobiopterin:oxygen oxidoreductase(4-hydroxylating), EC 1.14.16.1
   O2 + L-Phenylalanine + Tetrahydrobiopterin → L-Tyrosine + 4a-Hydroxytetrahydrobiopterin  (cytosol)
   Genes: JI59_RS13610

141. 4a-hydroxytetrahydrobiopterin hydro-lyase, EC 4.2.1.96
   4a-Hydroxytetrahydrobiopterin ⇌ H2O + Dihydrobiopterin  (cytosol)
   Genes: JI59_RS13845

142. NAD kinase (dTTP), EC 2.7.1.23
   NAD + TTP ⇌ NADP + H+ + dTDP  (cytosol)
   Genes: JI59_RS01885

143. methionyl aminopeptidase
   H2O + gly-pro-L → Glycine + L-Proline  (cytosol)
   Genes: JI59_RS08725 or JI59_RS17555 or JI59_RS10560 or JI59_RS08735

144. (S)-2-methylbutanoyl-CoA:oxygen 2,3-oxidoreductase, EC 1.3.99.2
   O2 + 2 2-Methylbutyryl-CoA → 2 H2O + 2 Tiglyl-CoA  (cytosol)
   Genes: JI59_RS17225 or (JI59_RS09545 and JI59_RS12320 and JI59_RS20880 and JI59_RS09470 and JI59_RS17215 and JI59_RS08310 and JI59_RS16900 and JI59_RS17470 and JI59_RS16910 and JI59_RS17220 and JI59_RS09535 and JI59_RS17060 and JI59_RS19295 and JI59_RS08330)

145. FACOAL150(anteiso), EC 6.2.1.3
   ATP + CoA + fa4 → PPi + AMP + fa4coa  (cytosol)
   Genes: JI59_RS08105 and JI59_RS16995 and JI59_RS09460 and JI59_RS20650 and JI59_RS08425 and JI59_RS17005 and JI59_RS17105 and JI59_RS09385 and JI59_RS06190 and JI59_RS12560 and JI59_RS18495 and JI59_RS15515 and JI59_RS09530 and JI59_RS17025 and JI59_RS20330 and JI59_RS09395 and JI59_RS11535 and JI59_RS11060

146. NCAIR synthetase and NCAIR mutase
   ATP + H2CO3 + AIR → ADP + Phosphate + H+ + 5'-Phosphoribosyl-4-carboxy-5-aminoimidazole  (cytosol)
   Genes: JI59_RS10865 and JI59_RS10860

147. FMN-dependent monooxygenase (hexanesulfonate)
   O2 + FMNH2 + hexanesulfonate → H2O + FMN + H+ + Sulfite + hexanal  (cytosol)
   Genes: JI59_RS19765

148. 14-methyl-trans-pentadec-2-enoyl-ACP:NAD+ oxidoreductase (A-specific), EC 1.3.1.0
   NADH + H+ + 14-methyl-trans-pentadec-2-enoyl-ACP → NAD + 14-methyl-pentadecanoyl-ACP  (cytosol)
   Genes: JI59_RS10935 and JI59_RS22630

149. 4-amino-5-hydroxymethyl-2-methylpyrimidine synthetase
   H2O + AIR ⇌ 0.5 O2 + Phosphate + H+ + Glycolaldehyde + Toxopyrimidine  (cytosol)
   Genes: JI59_RS14380

150. Acetyl-CoA:carbon-dioxide ligase (ADP-forming), EC 6.4.1.2
   Acetyl-CoA + Carboxybiotin-carboxyl-carrier protein → Malonyl-CoA + Holo-[carboxylase]  (cytosol)
   Genes: JI59_RS16590 and JI59_RS16575

151. 10-methyl-trans-undec-2-enoyl-ACP:NAD+ oxidoreductase (A-specific), EC 1.3.1.0
   NADH + H+ + 10-methyl-trans-undec-2-enoyl-ACP → NAD + 10-methyl-undecanoyl-ACP  (cytosol)
   Genes: JI59_RS10935 and JI59_RS22630

152. 10-methyl-undecanoyl-ACP:malonyl-[acyl-carrier-protein] C-acyltransferase (decarboxylating), EC 2.3.1.0
   Malonyl-acyl-carrierprotein- + 10-methyl-undecanoyl-ACP → CO2 + ACP + 12-methyl-3-oxo-tridecanoyl-ACP  (cytosol)
   Genes: JI59_RS02685 and JI59_RS05245 and JI59_RS20385

153. 12-methyl-3-oxo-tridecanoyl-ACP:NADP+ oxidoreductase, EC 1.1.1.0
   NADPH + H+ + 12-methyl-3-oxo-tridecanoyl-ACP ⇌ NADP + 12-methyl-3-hydroxy-tridecanoyl-ACP  (cytosol)
   Genes: JI59_RS17315 and JI59_RS12220 and JI59_RS09550 and JI59_RS14765 and JI59_RS17310 and JI59_RS17095 and JI59_RS16855 and JI59_RS20815 and JI59_RS08325 and JI59_RS09500 and JI59_RS04090 and JI59_RS19495 and JI59_RS21235 and JI59_RS20860 and JI59_RS17115 and JI59_RS09525 and JI59_RS21335 and JI59_RS20895 and JI59_RS20855 and JI59_RS12305 and JI59_RS17200 and JI59_RS16925 and JI59_RS20720 and JI59_RS18370 and JI59_RS16975 and JI59_RS20850 and JI59_RS16295 and JI59_RS20410 and JI59_RS17130 and JI59_RS20795

154. 6-methyl-trans-hept-2-enoyl-ACP:NAD+ oxidoreductase (A-specific), EC 1.3.1.0
   NADH + H+ + 6-methyl-trans-hept-2-enoyl-ACP → NAD + 6-methyl-heptanoyl-ACP  (cytosol)
   Genes: JI59_RS10935 and JI59_RS22630

155. 6-methyl-heptanoyl-ACP:malonyl-[acyl-carrier-protein] C-acyltransferase (decarboxylating), EC 2.3.1.0
   Malonyl-acyl-carrierprotein- + 6-methyl-heptanoyl-ACP → CO2 + ACP + 8-methyl-3-oxo-nonanoyl-ACP  (cytosol)
   Genes: JI59_RS02685 and JI59_RS05245 and JI59_RS20385

156. 8-methyl-3-oxo-nonanoyl-ACP:NADP+ oxidoreductase, EC 1.1.1.0
   NADPH + H+ + 8-methyl-3-oxo-nonanoyl-ACP ⇌ NADP + 8-methyl-3-hydroxy-nonanoyl-ACP  (cytosol)
   Genes: JI59_RS17315 and JI59_RS12220 and JI59_RS09550 and JI59_RS14765 and JI59_RS17310 and JI59_RS17095 and JI59_RS16855 and JI59_RS08325 and JI59_RS20815 and JI59_RS09500 and JI59_RS04090 and JI59_RS19495 and JI59_RS21235 and JI59_RS20860 and JI59_RS17115 and JI59_RS21335 and JI59_RS09525 and JI59_RS20895 and JI59_RS20855 and JI59_RS12305 and JI59_RS17200 and JI59_RS16925 and JI59_RS20720 and JI59_RS18370 and JI59_RS16975 and JI59_RS20850 and JI59_RS16295 and JI59_RS20410 and JI59_RS17130 and JI59_RS20795

157. guanylate kinase (GMP:dATP)
   H+ + dATP + GMP ⇌ GDP + dADP  (cytosol)
   Genes: JI59_RS14475

158. RNA transcription
   → RNA transcription  (cytosol)
   Genes: JI59_RS15005 and JI59_RS06065 and JI59_RS11970 and JI59_RS11975 and JI59_RS12955 and JI59_RS01610 and JI59_RS18930 and JI59_RS05480 and JI59_RS00620 and JI59_RS02445

159. Ferrocytochrome-c:oxygen oxidoreductase, EC 1.7.2.1, 1.9.3.1
   O2 + 4 H+ + 4 Cytochrome c2+ ⇌ 2 H2O + 4 Cytochrome c3+  (cytosol)
   Genes: JI59_RS15300 or (JI59_RS09135 and JI59_RS22395) or JI59_RS10450 or JI59_RS15305 or (JI59_RS09130 and JI59_RS22400) or JI59_RS15290 or JI59_RS10460 or JI59_RS10465 or (JI59_RS09115 and JI59_RS22400 and JI59_RS20060)

160. aldehyde dehydrogenase (aminoacetaldehyde, NAD)
   H2O + NAD + Aminoacetaldehyde → NADH + Glycine + 2 H+  (cytosol)
   Genes: JI59_RS11765 and JI59_RS21135 and JI59_RS17100 and JI59_RS08110 and JI59_RS21320 and JI59_RS19660 and JI59_RS21900 and JI59_RS12250 and JI59_RS20740 and JI59_RS19405 and JI59_RS05660 and JI59_RS23755 and JI59_RS16815 and JI59_RS17010 and JI59_RS19300 and JI59_RS04075 and JI59_RS09355 and JI59_RS19325 and JI59_RS00945

161. aminopeptidase, EC 3.4.13.18
   H2O + Ala-Leu → L-Alanine + L-Leucine  (cytosol)
   Genes: JI59_RS08725 or JI59_RS17555 or JI59_RS10560 or JI59_RS08735

162. FACOAL170(anteiso), EC 6.2.1.3
   ATP + CoA + fa12 → PPi + AMP + fa12coa  (cytosol)
   Genes: JI59_RS16995 and JI59_RS08105 and JI59_RS20650 and JI59_RS08425 and JI59_RS17005 and JI59_RS09385 and JI59_RS17105 and JI59_RS17025 and JI59_RS06190 and JI59_RS12560 and JI59_RS15515 and JI59_RS18495 and JI59_RS09530 and JI59_RS11060 and JI59_RS20330 and JI59_RS09460 and JI59_RS11535 and JI59_RS09395

163. 2-octaprenyl-6-methoxyphenol hydroxylase
   O2 + 2-Octaprenyl-6-methoxyphenol → H2O + 2-Octaprenyl-6-methoxy-1,4-benzoquinone  (cytosol)
   Genes: JI59_RS12855

164. Protein biosynthesis
   → Protein biosynthesis  (cytosol)
   Genes: JI59_RS12110 and JI59_RS14880 and JI59_RS14935 and JI59_RS01130 and JI59_RS14925 and JI59_RS14835 and JI59_RS03810 and JI59_RS05255 and JI59_RS05440 and JI59_RS10075 and JI59_RS10315 and JI59_RS05500 and JI59_RS14840 and JI59_RS16260 and JI59_RS16250 and JI59_RS14895 and JI59_RS02675 and JI59_RS16475 and JI59_RS14910 and JI59_RS10060 and JI59_RS05475 and JI59_RS14860 and JI59_RS09050 and JI59_RS14870 and JI59_RS18325 and JI59_RS13100 and JI59_RS05385 and JI59_RS10055 and JI59_RS02330 and JI59_RS16240 and JI59_RS09055 and JI59_RS14920 and JI59_RS14950 and JI59_RS12950 and JI59_RS18320 and JI59_RS15010 and JI59_RS16180 and JI59_RS03760 and JI59_RS11990 and JI59_RS02640 and JI59_RS14995 and JI59_RS00585 and JI59_RS14865 and JI59_RS14875 and JI59_RS02955 and JI59_RS06015 and JI59_RS14940 and JI59_RS13045 and JI59_RS18315 and JI59_RS14970 and JI59_RS11580 and JI59_RS14955 and JI59_RS14890 and JI59_RS03500 and JI59_RS08560 and JI59_RS11585 and JI59_RS08835 and JI59_RS10070 and JI59_RS14900 and JI59_RS07410 and JI59_RS14945 and JI59_RS15640 and JI59_RS14905 and JI59_RS10785 and JI59_RS11430 and JI59_RS03815 and JI59_RS15000 and JI59_RS16255 and JI59_RS11985 and JI59_RS14915 and JI59_RS10880 and JI59_RS14930 and JI59_RS14885 and JI59_RS15595

165. FMNH2-dependent monooxygenase (butanesulfonate), EC 1.14.14.5
   O2 + FMNH2 + butanesulfonate → H2O + FMN + H+ + Sulfite + Butanal  (cytosol)
   Genes: JI59_RS19765

166. acyl-CoA dehydrogenase (decanoyl-CoA)
   NADH + H+ + (2E)-Decenoyl-CoA → NAD + Decanoyl-CoA  (cytosol)
   Genes: JI59_RS17225

167. ATP:D-fructose 6-phosphotransferase, EC 2.7.1.1, 2.7.1.4
   ATP + D-Fructose ⇌ ADP + H+ + D-fructose-6-phosphate  (cytosol)
   Genes: JI59_RS03060 and JI59_RS11470

168. D-mannose-6-phosphate aldose-ketose-isomerase, EC 5.3.1.8
   D-mannose-6-phosphate ⇌ D-fructose-6-phosphate  (cytosol)
   Genes: JI59_RS15495

169. D-glucose-6-phosphate aldose-ketose-isomerase, EC 5.3.1.9
   D-glucose-6-phosphate ⇌ D-fructose-6-phosphate  (cytosol)
   Genes: JI59_RS01620

170. 2-Acetolactate methylmutase, EC 5.4.99.3
   ALCTT ⇌ 2-Oxo-3-hydroxyisovalerate  (cytosol)
   Genes: JI59_RS00500

171. 3-Oxooctodecanoyl-ACP:malonyl-[acyl-carrier-protein] C-acyltransferase (decarboxylating), EC 2.3.1.0
   hexadecanoyl-acp + Malonyl-acyl-carrierprotein- → CO2 + ACP + 3-Oxooctodecanoyl-ACP  (cytosol)
   Genes: JI59_RS02685 and JI59_RS05245 and JI59_RS20385

172. 3-Hydroxyoctodecanoyl-ACP:NADP+ oxidoreductase, EC 1.1.1.0
   NADPH + H+ + 3-Oxooctodecanoyl-ACP ⇌ NADP + 3-Hydroxyoctodecanoyl-ACP  (cytosol)
   Genes: JI59_RS17315 and JI59_RS12220 and JI59_RS09550 and JI59_RS17310 and JI59_RS14765 and JI59_RS17095 and JI59_RS16855 and JI59_RS08325 and JI59_RS20815 and JI59_RS09500 and JI59_RS04090 and JI59_RS19495 and JI59_RS21235 and JI59_RS20860 and JI59_RS17115 and JI59_RS09525 and JI59_RS21335 and JI59_RS20895 and JI59_RS20855 and JI59_RS12305 and JI59_RS17200 and JI59_RS16925 and JI59_RS20720 and JI59_RS18370 and JI59_RS16975 and JI59_RS20850 and JI59_RS16295 and JI59_RS17130 and JI59_RS20410 and JI59_RS20795

173. rxn04132
   H2O + 5-Hydroxyisourate → CO2 + H+ + (R)-Allantoin  (cytosol)

174. FACOAL140(ISO), EC 6.2.1.3
   ATP + CoA + fa1 → PPi + AMP + fa1coa  (cytosol)
   Genes: JI59_RS16995 and JI59_RS08105 and JI59_RS20650 and JI59_RS08425 and JI59_RS17005 and JI59_RS09385 and JI59_RS17105 and JI59_RS17025 and JI59_RS06190 and JI59_RS12560 and JI59_RS15515 and JI59_RS18495 and JI59_RS09530 and JI59_RS11060 and JI59_RS20330 and JI59_RS09460 and JI59_RS11535 and JI59_RS09395

175. beta-glucosidase (methyl-alpha-D-glucoside), EC 3.2.1.21
   H2O + alpha-Methyl-D-glucoside ⇌ D-Glucose + Methanol  (cytosol)
   Genes: JI59_RS19625 and JI59_RS18710 and JI59_RS18715

176. beta-glucosidase, EC 3.2.1.21
   H2O + beta-Methylglucoside ⇌ D-Glucose + Methanol  (cytosol)
   Genes: JI59_RS19625 and JI59_RS18710 and JI59_RS18715

177. Nitrous-oxide:(acceptor) oxidoreductase (NO-forming), EC 1.7.99.7
   Quinol + 2 NO ⇌ H2O + Chinone + Nitrous oxide  (cytosol)
   Genes: JI59_RS22085

178. 4-methyl-trans-pent-2-enoyl-ACP:NAD+ oxidoreductase (A-specific), EC 1.3.1.0
   NADH + H+ + 4-methyl-trans-pent-2-enoyl-ACP → NAD + 4-methyl-pentanoyl-ACP  (cytosol)
   Genes: JI59_RS10935 and JI59_RS22630

179. 4-methyl-pentanoyl-ACP:malonyl-[acyl-carrier-protein] C-acyltransferase (decarboxylating), EC 2.3.1.0
   Malonyl-acyl-carrierprotein- + 4-methyl-pentanoyl-ACP → CO2 + ACP + 6-methyl-3-oxo-heptanoyl-ACP  (cytosol)
   Genes: JI59_RS02685 and JI59_RS05245 and JI59_RS20385

180. 6-methyl-3-oxo-heptanoyl-ACP:NADP+ oxidoreductase, EC 1.1.1.0
   NADPH + H+ + 6-methyl-3-oxo-heptanoyl-ACP ⇌ NADP + 6-methyl-3-hydroxy-heptanoyl-ACP  (cytosol)
   Genes: JI59_RS17315 and JI59_RS12220 and JI59_RS09550 and JI59_RS14765 and JI59_RS17310 and JI59_RS17095 and JI59_RS16855 and JI59_RS20815 and JI59_RS08325 and JI59_RS09500 and JI59_RS04090 and JI59_RS19495 and JI59_RS21235 and JI59_RS20860 and JI59_RS17115 and JI59_RS21335 and JI59_RS09525 and JI59_RS20895 and JI59_RS20855 and JI59_RS12305 and JI59_RS17200 and JI59_RS16925 and JI59_RS20720 and JI59_RS18370 and JI59_RS16975 and JI59_RS20850 and JI59_RS16295 and JI59_RS20410 and JI59_RS17130 and JI59_RS20795

181. 12-methyl-trans-tridec-2-enoyl-ACP:NAD+ oxidoreductase (A-specific), EC 1.3.1.0
   NADH + H+ + 12-methyl-trans-tridec-2-enoyl-ACP → NAD + 12-methyl-tridecanoyl-ACP  (cytosol)
   Genes: JI59_RS10935 and JI59_RS22630

182. 12-methyl-tridecanoyl-ACP:malonyl-[acyl-carrier-protein] C-acyltransferase (decarboxylating), EC 2.3.1.0
   Malonyl-acyl-carrierprotein- + 12-methyl-tridecanoyl-ACP → CO2 + ACP + 14-methyl-3-oxo-pentadecanoyl-ACP  (cytosol)
   Genes: JI59_RS02685 and JI59_RS05245 and JI59_RS20385

183. 14-methyl-3-oxo-pentadecanoyl-ACP:NADP+ oxidoreductase, EC 1.1.1.0
   NADPH + H+ + 14-methyl-3-oxo-pentadecanoyl-ACP ⇌ NADP + 14-methyl-3-hydroxy-pentadecanoyl-ACP  (cytosol)
   Genes: JI59_RS17315 and JI59_RS12220 and JI59_RS09550 and JI59_RS14765 and JI59_RS17310 and JI59_RS17095 and JI59_RS16855 and JI59_RS20815 and JI59_RS08325 and JI59_RS09500 and JI59_RS04090 and JI59_RS19495 and JI59_RS21235 and JI59_RS20860 and JI59_RS17115 and JI59_RS21335 and JI59_RS09525 and JI59_RS20895 and JI59_RS20855 and JI59_RS12305 and JI59_RS17200 and JI59_RS16925 and JI59_RS20720 and JI59_RS18370 and JI59_RS16975 and JI59_RS20850 and JI59_RS16295 and JI59_RS20410 and JI59_RS17130 and JI59_RS20795

184. Glycerone phosphate phosphohydrolase (alkaline optimum), EC 3.1.3.1, 3.1.3.2
   H2O + Glycerone-phosphate → Phosphate + Glycerone  (cytosol)
   Genes: JI59_RS12850 and JI59_RS21615 and JI59_RS13330 and JI59_RS13335

185. glycerol-3-phosphate: acyl-coa acyltransferase (16:0), EC 2.3.1.15
   H+ + Glycerol-3-phosphate + Palmitoyl-CoA → CoA + 1-hexadecanoyl-sn-glycerol 3-phosphate  (cytosol)
   Genes: JI59_RS01575 and JI59_RS02680

186. palmitoyl-1-acylglycerol-3-phosphate O-acyltransferase, EC 2.3.1.51
   Palmitoyl-CoA + 1-hexadecanoyl-sn-glycerol 3-phosphate → CoA + 1,2-dihexadecanoyl-sn-glycerol 3-phosphate  (cytosol)
   Genes: JI59_RS05280 and JI59_RS08625 and JI59_RS04635 and JI59_RS16385

187. FACOAL170(ISO), EC 6.2.1.3
   ATP + CoA + fa11 → PPi + AMP + fa11coa  (cytosol)
   Genes: JI59_RS16995 and JI59_RS08105 and JI59_RS20650 and JI59_RS08425 and JI59_RS17005 and JI59_RS17105 and JI59_RS09385 and JI59_RS17025 and JI59_RS06190 and JI59_RS12560 and JI59_RS15515 and JI59_RS18495 and JI59_RS09530 and JI59_RS11060 and JI59_RS20330 and JI59_RS09460 and JI59_RS11535 and JI59_RS09395

188. FACOAL150(ISO), EC 6.2.1.3
   ATP + CoA + fa3 → PPi + AMP + fa3coa  (cytosol)
   Genes: JI59_RS08105 and JI59_RS16995 and JI59_RS09460 and JI59_RS20650 and JI59_RS08425 and JI59_RS17005 and JI59_RS09385 and JI59_RS17105 and JI59_RS06190 and JI59_RS12560 and JI59_RS18495 and JI59_RS15515 and JI59_RS09530 and JI59_RS17025 and JI59_RS20330 and JI59_RS09395 and JI59_RS11535 and JI59_RS11060

189. Dihydrolipoamide:NAD+ oxidoreductase, EC 1.8.1.4
   NAD + Dihydrolipoamide ⇌ NADH + H+ + Lipoamide  (cytosol)
   Genes: JI59_RS15055 or JI59_RS03575

190. 8-methyl-trans-non-2-enoyl-ACP:NAD+ oxidoreductase (A-specific), EC 1.3.1.0
   NADH + H+ + 8-methyl-trans-non-2-enoyl-ACP → NAD + 8-methyl-nonanoyl-ACP  (cytosol)
   Genes: JI59_RS10935 and JI59_RS22630

191. 8-methyl-nonanoyl-ACP:malonyl-[acyl-carrier-protein] C-acyltransferase (decarboxylating), EC 2.3.1.0
   Malonyl-acyl-carrierprotein- + 8-methyl-nonanoyl-ACP → CO2 + ACP + 10-methyl-3-oxo-undecanoyl-ACP  (cytosol)
   Genes: JI59_RS02685 and JI59_RS05245 and JI59_RS20385

192. 10-methyl-3-oxo-undecanoyl-ACP:NADP+ oxidoreductase, EC 1.1.1.0
   NADPH + H+ + 10-methyl-3-oxo-undecanoyl-ACP ⇌ NADP + 10-methyl-3-hydroxy-undecanoyl-ACP  (cytosol)
   Genes: JI59_RS17315 and JI59_RS12220 and JI59_RS09550 and JI59_RS17310 and JI59_RS14765 and JI59_RS17095 and JI59_RS16855 and JI59_RS08325 and JI59_RS20815 and JI59_RS09500 and JI59_RS04090 and JI59_RS19495 and JI59_RS21235 and JI59_RS20860 and JI59_RS17115 and JI59_RS09525 and JI59_RS21335 and JI59_RS20895 and JI59_RS20855 and JI59_RS12305 and JI59_RS17200 and JI59_RS16925 and JI59_RS20720 and JI59_RS18370 and JI59_RS16975 and JI59_RS20850 and JI59_RS16295 and JI59_RS17130 and JI59_RS20410 and JI59_RS20795

193. 1,4-alpha-glucan-branching enzyme
   Phosphate + Glycogen ⇌ Glucose-1-phosphate + glycogen(n-1)  (cytosol)
   Genes: JI59_RS06570

194. acyl-CoA dehydrogenase (dodecanoyl-CoA)
   NADH + H+ + (2E)-Dodecenoyl-CoA → NAD + Lauroyl-CoA  (cytosol)
   Genes: JI59_RS17225

195. rxn04133
   H2O + 5-Hydroxyisourate → CO2 + H+ + Allantoin  (cytosol)

196. protein-dithiol:NADP+ oxidoreductase, EC 1.8.1.8
   NADP + Protein dithiol ⇌ NADPH + H+ + Protein disulfide  (cytosol)
   Genes: JI59_RS12845

197. Cystathionine L-homocysteine-lyase (deaminating), EC 4.4.1.8
   H2O + Cystathionine → NH3 + Pyruvate + Homocysteine  (cytosol)
   Genes: JI59_RS06630

198. 2-Acetolactate pyruvate-lyase (carboxylating), EC 2.2.1.6
   TPP + ALCTT ⇌ Pyruvate + 2-Hydroxyethyl-ThPP  (cytosol)
   Genes: JI59_RS00510 and JI59_RS00505

199. (S)-2-Aceto-2-hydroxybutanoate pyruvate-lyase (carboxylating), EC 2.2.1.6
   2-Oxobutyrate + 2-Hydroxyethyl-ThPP ⇌ TPP + 2-Aceto-2-hydroxybutanoate  (cytosol)
   Genes: JI59_RS00510 and JI59_RS00505

200. trans-Octodec-2-enoyl-ACP:NAD+ oxidoreductase (A-specific), EC 1.3.1.0
   NADH + H+ + trans-Octodec-2-enoyl-ACP → NAD + Octodecanoyl-ACP  (cytosol)
   Genes: JI59_RS10935 and JI59_RS22630

201. 2-Methylpropanoyl-CoA:oxygen 2,3-oxidoreductase, EC 1.3.99.2
   O2 + 2 Isobutyryl-CoA → 2 H2O + 2 Methacrylyl-CoA  (cytosol)
   Genes: JI59_RS09470 and JI59_RS09545 and JI59_RS20880 and JI59_RS12320 and JI59_RS17215 and JI59_RS08310 and JI59_RS16900 and JI59_RS17470 and JI59_RS16910 and JI59_RS17220 and JI59_RS09535 and JI59_RS17060 and JI59_RS19295 and JI59_RS08330

202. rxn12008, EC 2.5.1.-
   Isopentenyldiphosphate + all-trans-Heptaprenyl diphosphate → PPi + H+ + Farnesylfarnesylgeraniol  (cytosol)

203. menaquinone biosynthesis protein-related, EC 2.5.1.64, 4.1.1.71, 4.1.3.-
   2-Oxoglutarate + H+ + Isochorismate → CO2 + Pyruvate + SHCHC  (cytosol)

204. Adenosine 3',5'-bisphosphate 3'-phosphohydrolase, EC 3.1.3.7
   H2O + Adenosine 3-5-bisphosphate → Phosphate + AMP  (cytosol)

205. S-Adenosyl-L-methionine hydrolase, EC 3.3.1.2
   H+ + 5-Methylthioadenosine + L-Homoserine → H2O + S-Adenosyl-L-methionine  (cytosol)

206. peptide-methionine:thioredoxin-disulfide S-oxidoreductase, EC 1.8.4.12
   H2O + trdox + Peptide-L-methionine ⇌ trdrd + Peptide-L-methionine (R)-S-oxide  (cytosol)
   Genes: JI59_RS10275 and JI59_RS13220

207. hydrogen peroxide reductase (thioredoxin), EC 1.11.1.-
   H2O2 + trdrd → 2 H2O + trdox  (cytosol)
   Genes: JI59_RS21535 and JI59_RS01825